One subsystem of KBase model GCF_000981525.1, a genome-scale metabolic model of Pseudolactococcus piscium MKFS47: 10 reactions and 11 genes.
The model file names no subsystems; reactions are grouped by the subsystem or pathway that their identifiers have in BiGG, VMH, KEGG or MetaCyc, so a group may be only a fragment of its pathway.

1. 5-Amino-2-oxopentanoate:2-oxoglutarate aminotransferase, EC 2.6.1.9
   2-Oxoglutarate + L-histidinol-phosphate ⇌ L-Glutamate + imidazole acetol-phosphate  (cytosol)
   Genes: LACPI_RS00195

2. 1-(5-phospho-D-ribosyl)-ATP:diphosphate phospho-alpha-D-ribosyl-transferase, EC 2.4.2.17
   ATP + PRPP → PPi + H+ + Phosphoribosyl-ATP  (cytosol)
   Genes: LACPI_RS00205 or LACPI_RS00200

3. Phosphoribosyl-ATP pyrophosphohydrolase, EC 3.6.1.31
   H2O + Phosphoribosyl-ATP → PPi + 2 H+ + Phosphoribosyl-AMP  (cytosol)
   Genes: LACPI_RS00245 and LACPI_RS00240

4. 1-(5-phospho-D-ribosyl)-AMP 1,6-hydrolase, EC 3.5.4.19
   H2O + Phosphoribosyl-AMP ⇌ phosphoribosylformiminoaicar-phosphate  (cytosol)
   Genes: LACPI_RS00245 and LACPI_RS00240

5. N-(5'-Phospho-D-ribosylformimino)-5-amino-1- (5''-phospho-D-ribosyl)-4-imidazolecarboxamide ketol-isomerase, EC 5.3.1.16
   H+ + phosphoribosylformiminoaicar-phosphate ⇌ phosphoribulosylformimino-AICAR-phosphate  (cytosol)
   Genes: LACPI_RS00230

6. Imidazole-glycerol-3-phosphate synthase, EC 2.4.2.-, 4.1.3.-, 4.3.2.10
   L-Glutamine + phosphoribulosylformimino-AICAR-phosphate → L-Glutamate + 2 H+ + D-erythro-imidazol-glycerol-phosphate + AICAR  (cytosol)
   Genes: LACPI_RS00225 and LACPI_RS00235

7. D-erythro-1-(Imidazol-4-yl)glycerol 3-phosphate hydro-lyase, EC 4.2.1.19
   D-erythro-imidazol-glycerol-phosphate → H2O + imidazole acetol-phosphate  (cytosol)
   Genes: LACPI_RS00220

8. L-Histidinol-phosphate phosphohydrolase, EC 3.1.3.15
   H2O + L-histidinol-phosphate → Phosphate + L-Histidinol  (cytosol)
   Genes: LACPI_RS08520

9. L-Histidinol:NAD+ oxidoreductase, EC 1.1.1.23
   NAD + L-Histidinol ⇌ NADH + H+ + L-Histidinal  (cytosol)
   Genes: LACPI_RS00210

10. L-Histidinal:NAD+ oxidoreductase, EC 1.1.1.23
   H2O + NAD + L-Histidinal → NADH + 2 H+ + L-Histidine  (cytosol)
   Genes: LACPI_RS00210

Subsystem: Histidine metabolism